Nucleotide Salvage Pathway in Limosilactobacillus reuteri
Subsystem of Lreu_LR19 (Lactobacillus_reuteri_MM41A_GEM), a genome-scale metabolic model of Limosilactobacillus reuteri. It holds 89 reactions and 74 genes.
The model file names no subsystems; reactions are grouped by the subsystem or pathway that their identifiers have in BiGG, VMH, KEGG or MetaCyc, so a group may be only a fragment of its pathway.

- AMP + ATP <=> 2 ADP in the cytosol. Adenylate kinase (EC 2.7.4.3), encoded by DKZ27_01490.
- AMP + GTP <=> ADP + GDP in the cytosol. Adentylate kinase (GTP) (EC 2.7.4.10, 2.7.4.4), encoded by DKZ27_01490.
- AMP + ITP <=> ADP + IDP in the cytosol. Adentylate kinase (ITP), encoded by DKZ27_01490.
- ADPribose + H2O => AMP + 2 H+ + Alpha-D-Ribose 5-phosphate in the cytosol. ADPribose diphosphatase (EC 3.6.1.13), encoded by (DKZ27_02665 or LLMG_RS10755_missing) or (lp_1790_missing or lp_2762_missing or DKZ27_02665).
- 2 ATP + H+ => P1,P4-Bis(5'-adenosyl) tetraphosphate + Diphosphate in the cytosol. Ap4A synthetase (EC 2.7.7.-), encoded by DKZ27_04845.
- P1,P4-Bis(5'-adenosyl) tetraphosphate + H2O => 2 ADP + 2 H+ in the cytosol. bis(5'-nucleosyl)-tetraphosphatase (EC 3.6.1.41), encoded by DKZ27_06990.
- Cytosine + H2O + H+ => Ammonium + Uracil in the cytosol. Cytosine deaminase (EC 3.5.4.1), encoded by DKZ27_00975 or DKZ27_04910.
- 5,6-dihydrouracil + NAD+ <=> H+ + NADH + Uracil in the cytosol. Dihydrouracil dehydrogenase (NAD) (EC 1.3.1.1), encoded by DKZ27_02905 and DKZ27_02910.
- Deoxyuridine + Phosphate <=> 2-Deoxy-D-ribose 1-phosphate + Uracil in the cytosol. Deoxyuridine phosphorylase (EC 2.4.2.1, 2.4.2.2, 2.4.2.3, 2.4.2.4), encoded by DKZ27_05105 or DKZ27_05110.
- Deoxyadenosine + Phosphate <=> 2-Deoxy-D-ribose 1-phosphate + Adenine in the cytosol. Purine-nucleoside phosphorylase (Deoxyadenosine) (EC 2.4.2.1), encoded by DKZ27_05110.
- Deoxyguanosine + Phosphate <=> 2-Deoxy-D-ribose 1-phosphate + Guanine in the cytosol. Purine-nucleoside phosphorylase (Deoxyguanosine) (EC 2.4.2.1, 2.4.2.4), encoded by b2407_missing or DKZ27_05110.
- Deoxyinosine + Phosphate <=> 2-Deoxy-D-ribose 1-phosphate + Hypoxanthine in the cytosol. Purine-nucleoside phosphorylase (Deoxyinosine) (EC 2.4.2.1, 2.4.2.4), encoded by DKZ27_05110 or b2407_missing.
- Phosphate + Thymidine <=> 2-Deoxy-D-ribose 1-phosphate + Thymine in the cytosol. Thymidine phosphorylase (EC 2.4.2.2, 2.4.2.4), encoded by DKZ27_05105.
- Hypoxanthine + 5-Phospho-alpha-D-ribose 1-diphosphate => IMP + Diphosphate in the cytosol. Hypoxanthine phosphoribosyltransferase (Hypoxanthine) (EC 2.4.2.8), encoded by (LLMG_RS05050_missing or DKZ27_04865) or (b0238_missing or DKZ27_05850).
- H2O + IMP => Inosine + Phosphate in the cytosol. 5'-nucleotidase (IMP) (EC 3.1.3.5, 3.1.3.99), encoded by DKZ27_09155.
- H2O + Inosine => Hypoxanthine + D-Ribose in the cytosol. Inosine hydrolase (EC 3.2.2.1, 3.2.2.2, 3.2.2.8), encoded by DKZ27_06960 or lp_2825_missing or DKZ27_08130.
- Inosine + Phosphate <=> Hypoxanthine + Alpha-D-Ribose 1-phosphate in the cytosol. Purine-nucleoside phosphorylase (Inosine) (EC 2.4.2.1, 2.4.2.15), encoded by b2407_missing or DKZ27_05110.
- Adenosine + Phosphate <=> Adenine + Alpha-D-Ribose 1-phosphate in the cytosol. Purine-nucleoside phosphorylase (Adenosine) (EC 2.4.2.1), encoded by DKZ27_05110.
- Adenine + 5-Phospho-alpha-D-ribose 1-diphosphate => AMP + Diphosphate in the cytosol. Adenine phosphoribosyltransferase (EC 2.4.2.7, 2.4.2.8), encoded by DKZ27_08900 or (DKZ27_04865 or DKZ27_05850).
- Guanosine + Phosphate <=> Guanine + Alpha-D-Ribose 1-phosphate in the cytosol. Purine-nucleoside phosphorylase (Guanosine) (EC 2.4.2.1, 2.4.2.15), encoded by b2407_missing or DKZ27_05110.
- Guanine + 5-Phospho-alpha-D-ribose 1-diphosphate => GMP + Diphosphate in the cytosol. Guanine phosphoribosyltransferase (EC 2.4.2.22, 2.4.2.7, 2.4.2.8), encoded by (LLMG_RS05050_missing or DKZ27_04865) or (DKZ27_05850 or b0238_missing).
- ATP + GMP <=> ADP + GDP in the cytosol. Guanylate kinase (GMP:ATP) (EC 2.7.4.8), encoded by DKZ27_03000 or DKZ27_05395.
- GMP + H2O => Guanosine + Phosphate in the cytosol. 5'-nucleotidase (GMP) (EC 3.1.3.5), encoded by (b2361_missing or b2744_missing or b3399_missing or DKZ27_08325) or DKZ27_09155.
- Phosphate + Xanthosine <=> Alpha-D-Ribose 1-phosphate + Xanthine in the cytosol. Purine-nucleoside phosphorylase (Xanthosine) (EC 2.4.2.-, 2.4.2.1), encoded by DKZ27_05110.
- Phosphate + Uridine <=> Alpha-D-Ribose 1-phosphate + Uracil in the cytosol. pyrimidine-nucleoside phosphorylase (uracil) (EC 2.4.2.2, 2.4.2.3), encoded by DKZ27_05105.
- 5-Phospho-alpha-D-ribose 1-diphosphate + Uracil => Diphosphate + UMP in the cytosol. Uracil phosphoribosyltransferase (EC 2.4.2.9), encoded by DKZ27_06055.
- H2O + UMP => Phosphate + Uridine in the cytosol. 5'-nucleotidase (UMP) (EC 3.1.3.5), encoded by (b4374_missing or b2744_missing or DKZ27_08325) or DKZ27_09155.
- ATP + Uridine => ADP + H+ + UMP in the cytosol. Uridine kinase  ATPUridine (EC 2.7.1.213, 2.7.1.48), encoded by DKZ27_03625.
- ATP + UMP => ADP + UDP in the cytosol. UMP kinase (EC 2.7.4.14, 2.7.4.22, 2.7.4.4), encoded by DKZ27_00220 or DKZ27_10025.
- GTP + Uridine => GDP + H+ + UMP in the cytosol. Uridine kinase (GTP:Uridine) (EC 2.7.1.48), encoded by DKZ27_03625.
- 5-Phospho-alpha-D-ribose 1-diphosphate + Xanthine => Diphosphate + Xanthosine 5'-phosphate in the cytosol. Xanthine phosphoribosyltransferase (EC 2.4.2.22, 2.4.2.8), encoded by DKZ27_01565.
- H2O + Xanthosine 5'-phosphate => Phosphate + Xanthosine in the cytosol. 5'-nucleotidase (XMP) (EC 3.1.3.5), encoded by DKZ27_09155.
- H2O + Xanthosine => D-Ribose + Xanthine in the cytosol. Xanthosine hydrolase (EC 3.2.2.1), encoded by DKZ27_06960 or lp_2825_missing or DKZ27_08130.
- ATP + CMP <=> ADP + CDP in the cytosol. Cytidylate kinase (CMP) (EC 2.7.4.14, 2.7.4.25), encoded by DKZ27_00220.
- ATP + CDP <=> ADP + CTP in the cytosol. Nucleoside-diphosphate kinase (ATP:CDP) (EC 2.7.4.6), encoded by DKZ27_00165 or (DKZ27_02245 or DKZ27_01490).
- CTP + H2O => CDP + H+ + Phosphate in the cytosol. Nucleoside-triphosphatase (CTP) (EC 3.6.1.15, 3.6.1.5), encoded by DKZ27_03040.
- CDP + Reduced thioredoxin => DCDP + H2O + Oxidized thioredoxin in the cytosol. Ribonucleoside-diphosphate reductase (CDP) (EC 1.17.4.1), encoded by DKZ27_00965 and DKZ27_00960.
- ATP + DCMP <=> ADP + DCDP in the cytosol. Cytidylate kinase (dCMP) (EC 2.7.4.13, 2.7.4.14, 2.7.4.25), encoded by DKZ27_00220.
- ATP + DCDP <=> ADP + DCTP in the cytosol. Nucleoside-diphosphate kinase (ATP:dCDP) (EC 2.7.4.6), encoded by DKZ27_01490 or DKZ27_02245.
- CDP + Glutaredoxin (reduced) => DCDP + Glutaredoxin (oxidized) + H2O in the cytosol. Ribonucleoside-diphosphate reductase (CDP) (glutaredoxin), encoded by (DKZ27_00960 and DKZ27_00965 and b1064_missing) or (b0849_missing and DKZ27_00960 and DKZ27_00965) or (DKZ27_00960 and DKZ27_00965 and b3610_missing) or (DKZ27_00960 and DKZ27_00965 and b1654_missing).
- CTP + Reduced thioredoxin => DCTP + H2O + Oxidized thioredoxin in the cytosol. Ribonucleoside triphosphate reductase  CTP (EC 1.17.4.2), encoded by ((LLMG_RS07755_missing or DKZ27_02945) or (DKZ27_07310 or DKZ27_02945)) or (DKZ27_02945 or DKZ27_00460 or DKZ27_07310).
- CTP + 2 Flavodoxin reduced + 2 H+ => DCTP + 2 Flavodoxin semi oxidized + H2O in the cytosol. Ribonucleoside-triphosphate reductase (CTP) (flavodoxin), encoded by (b2895_missing and DKZ27_02945) or (DKZ27_02945 and b3924_missing and b0684_missing and DKZ27_02940) or (DKZ27_02945 and b3924_missing and b2895_missing and DKZ27_02940) or (b0684_missing and DKZ27_02945).
- ATP + DAMP <=> ADP + DADP in the cytosol. Deoxyadenylate kinase (EC 2.7.4.11, 2.7.4.13, 2.7.4.3), encoded by DKZ27_01490.
- ATP + DADP <=> ADP + DATP in the cytosol. Nucleoside-diphosphate kinase (ATP:dADP) (EC 2.7.4.6), encoded by DKZ27_01490 or DKZ27_02245.
- ATP + DGMP <=> ADP + DGDP in the cytosol. Deoxyguanylate kinase (dGMP:ATP) (EC 2.7.4.12, 2.7.4.13, 2.7.4.8), encoded by DKZ27_03000.
- ATP + DGDP <=> ADP + DGTP in the cytosol. Nucleoside-diphosphate kinase (ATP:dGDP) (EC 2.7.4.6), encoded by DKZ27_01490 or DKZ27_02245.
- H+ + Malonate semialdehyde + NADPH => 3-Hydroxypropanoate + NADP+ in the cytosol. Malonic semialdehyde reductase (EC 1.1.1.-, 1.1.1.298), encoded by b1008_missing or DKZ27_08910.
- ATP + GDP <=> ADP + GTP in the cytosol. Nucleoside-diphosphate kinase (ATP:GDP) (EC 2.7.4.6), encoded by DKZ27_00165 or (DKZ27_01490 or DKZ27_02245).
- ATP + UDP <=> ADP + UTP in the cytosol. Nucleoside-diphosphate kinase (ATP:UDP) (EC 2.7.4.6), encoded by DKZ27_01490 or DKZ27_02245.
- Reduced thioredoxin + UTP => DUTP + H2O + Oxidized thioredoxin in the cytosol. Ribonucleoside triphosphate reductase  UTP (EC 1.17.4.2), encoded by ((LLMG_RS07755_missing or DKZ27_02945) or (DKZ27_07310 or DKZ27_02945)) or (DKZ27_02945 or DKZ27_00460 or DKZ27_07310).
- DUTP + H2O => DUMP + H+ + Diphosphate in the cytosol. DUTP diphosphatase (EC 3.6.1.-, 3.6.1.23, 3.6.1.9), encoded by LLMG_RS04195_missing or DKZ27_00840.
- DUMP + H2O => Deoxyuridine + Phosphate in the cytosol. 5'-nucleotidase (dUMP) (EC 3.1.3.5, 3.1.3.89), encoded by DKZ27_09155.
- ATP + Deoxyuridine => ADP + DUMP + H+ in the cytosol. Deoxyuridine kinase (ATP:Deoxyuridine) (EC 2.7.1.145, 2.7.1.21), encoded by DKZ27_06030.
- DUMP + 5,10-Methylenetetrahydrofolate => 7,8-Dihydrofolate + DTMP in the cytosol. Thymidylate synthase (EC 2.1.1.45), encoded by DKZ27_00255.
- ATP + DTMP <=> ADP + DTDP in the cytosol. DTMP kinase (EC 2.7.4.12, 2.7.4.13, 2.7.4.9), encoded by DKZ27_01005.
- ATP + DTDP <=> ADP + DTTP in the cytosol. Nucleoside-diphosphate kinase (ATP:dTDP) (EC 2.7.4.6), encoded by DKZ27_01490 or DKZ27_02245.
- DTMP + H2O => Phosphate + Thymidine in the cytosol. 5'-nucleotidase (dTMP) (EC 3.1.3.35, 3.1.3.5, 3.1.3.89), encoded by DKZ27_09155.
- ATP + Thymidine => ADP + DTMP + H+ in the cytosol. Thymidine kinase (ATP:thymidine) (EC 2.7.1.145, 2.7.1.21), encoded by DKZ27_06030.
- ATP + DUMP => ADP + DUDP in the cytosol. Uridylate kinase (dUMP) (EC 2.7.4.13, 2.7.4.4, 2.7.4.9), encoded by DKZ27_10025 or DKZ27_00220.
- ATP + DUDP <=> ADP + DUTP in the cytosol. Nucleoside-diphosphate kinase (ATP:dUDP) (EC 2.7.4.6), encoded by DKZ27_01490 or DKZ27_02245.
- 2 Flavodoxin reduced + 2 H+ + UTP => DUTP + 2 Flavodoxin semi oxidized + H2O in the cytosol. Ribonucleoside-triphosphate reductase (UTP) (flavodoxin), encoded by (b0684_missing and DKZ27_02945) or (DKZ27_02945 and b3924_missing and b0684_missing and DKZ27_02940) or (DKZ27_02945 and b3924_missing and b2895_missing and DKZ27_02940) or (b2895_missing and DKZ27_02945).
- ATP + H+ + Nicotinate D-ribonucleotide => Deamino-NAD+ + Diphosphate in the cytosol. Nicotinate-nucleotide adenylyltransferase (EC 2.7.7.1, 2.7.7.18), encoded by LLMG_RS01240_missing or DKZ27_03525.
- DCMP + H2O => Deoxycytidine + Phosphate in the cytosol. 5'-nucleotidase (dCMP) (EC 3.1.3.5, 3.1.3.89), encoded by DKZ27_09155.
- Deoxycytidine + H2O + H+ => Deoxyuridine + Ammonium in the cytosol. deoxycytidine deaminase (EC 3.5.4.5), encoded by DKZ27_05080.
- CMP + H2O => Cytidine + Phosphate in the cytosol. 5'-nucleotidase (CMP) (EC 3.1.3.5, 3.1.3.91), encoded by (b2744_missing or DKZ27_08325) or DKZ27_09155.
- Cytidine + H2O + H+ => Ammonium + Uridine in the cytosol. cytidine deaminase (EC 3.5.4.5), encoded by DKZ27_05080.
- ATP + Cytidine => ADP + CMP + H+ in the cytosol. ATP:cytidine 5'-phosphotransferase (EC 2.7.1.213, 2.7.1.48), encoded by DKZ27_03625.
- Cytidine + GTP => CMP + GDP + H+ in the cytosol. Cytidine kinase (GTP) (EC 2.7.1.213, 2.7.1.48), encoded by DKZ27_03625.
- DAMP + H2O => Deoxyadenosine + Phosphate in the cytosol. 5'-nucleotidase (dAMP) (EC 3.1.3.5, 3.1.3.89), encoded by DKZ27_09155.
- Deoxyadenosine + H2O + H+ => Deoxyinosine + Ammonium in the cytosol. Deoxyadenosine deaminase (EC 3.5.4.4), encoded by DKZ27_00975.
- AMP + H2O => Adenosine + Phosphate in the cytosol. 5'-nucleotidase (AMP) (EC 3.1.3.5), encoded by (b3399_missing or b2744_missing or b2361_missing or DKZ27_08325) or DKZ27_09155.
- Adenosine + H2O + H+ => Inosine + Ammonium in the cytosol. Adenosine deaminase (EC 3.5.4.4), encoded by DKZ27_00975 or LLMG_RS01565_missing.
- Adenosine + ATP => ADP + AMP + H+ in the cytosol. Adenosine kinase (EC 2.7.1.20, 2.7.1.74), encoded by DKZ27_01490.
- DGMP + H2O => Deoxyguanosine + Phosphate in the cytosol. 5'-nucleotidase (dGMP) (EC 3.1.3.5, 3.1.3.89), encoded by DKZ27_09155.
- H2O + ITP => H+ + IDP + Phosphate in the cytosol. Nucleoside-triphosphatase (ITP) (EC 3.6.1.-, 3.6.1.5), encoded by DKZ27_03040 or b4394_missing.
- GTP + H2O => GDP + H+ + Phosphate in the cytosol. Nucleoside-triphosphatase (GTP) (EC 3.6.1.15, 3.6.1.5, 3.6.5.1, 3.6.5.2, 3.6.5.3, 3.6.5.4, 3.6.5.5, 3.6.5.6), encoded by b3590_missing or b2918_missing or b4352_missing or DKZ27_03040 or b2727_missing or b2173_missing or DKZ27_10070.
- DITP(4-) + H2O => DIMP + H+ + Diphosphate in the cytosol. Nucleoside triphosphate pyrophosphorylase (ditp) (EC 3.6.1.-, 3.6.1.66), encoded by DKZ27_10125.
- H2O + XTP => H+ + Diphosphate + Xanthosine 5'-phosphate in the cytosol. Nucleoside triphosphate pyrophosphorylase (xtp) (EC 3.6.1.-, 3.6.1.66), encoded by DKZ27_10125.
- H2O + ITP => H+ + IMP + Diphosphate in the cytosol. Nucleoside triphosphate pyrophosphorylase (itp) (EC 3.6.1.-, 3.6.1.8, 3.6.1.9), encoded by DKZ27_10125.
- ADP + Reduced thioredoxin => DADP + H2O + Oxidized thioredoxin in the cytosol. Ribonucleoside-diphosphate reductase (ADP) (EC 1.17.4.1), encoded by (DKZ27_00960 and DKZ27_00965 and DKZ27_02115) or (DKZ27_00960 and DKZ27_00965 and DKZ27_10330) or (DKZ27_00960 and DKZ27_00965 and DKZ27_04475).
- ADP + Glutaredoxin (reduced) => DADP + Glutaredoxin (oxidized) + H2O in the cytosol. Ribonucleoside-diphosphate reductase (ADP) (glutaredoxin), encoded by (b0849_missing and DKZ27_00960 and DKZ27_00965) or (DKZ27_00960 and DKZ27_00965 and b1064_missing) or (DKZ27_00960 and DKZ27_00965 and b3610_missing) or (DKZ27_00960 and DKZ27_00965 and b1654_missing).
- GDP + Reduced thioredoxin => DGDP + H2O + Oxidized thioredoxin in the cytosol. Ribonucleoside-diphosphate reductase (GDP) (EC 1.17.4.1), encoded by DKZ27_00965 and DKZ27_00960.
- GDP + Glutaredoxin (reduced) => DGDP + Glutaredoxin (oxidized) + H2O in the cytosol. Ribonucleoside-diphosphate reductase (GDP) (glutaredoxin), encoded by (DKZ27_00960 and DKZ27_00965 and b1654_missing) or (b0849_missing and DKZ27_00960 and DKZ27_00965) or (DKZ27_00960 and DKZ27_00965 and b1064_missing) or (DKZ27_00960 and DKZ27_00965 and b3610_missing).
- Reduced thioredoxin + UDP => DUDP + H2O + Oxidized thioredoxin in the cytosol. Ribonucleoside-diphosphate reductase (UDP) (EC 1.17.4.1), encoded by (DKZ27_00960 and DKZ27_00965 and DKZ27_02115) or (DKZ27_00960 and DKZ27_00965 and DKZ27_10330) or (DKZ27_00960 and DKZ27_00965 and DKZ27_04475).
- Glutaredoxin (reduced) + UDP => DUDP + Glutaredoxin (oxidized) + H2O in the cytosol. Ribonucleoside-diphosphate reductase (UDP) (glutaredoxin), encoded by (DKZ27_00960 and DKZ27_00965 and b1654_missing) or (b0849_missing and DKZ27_00960 and DKZ27_00965) or (DKZ27_00960 and DKZ27_00965 and b3610_missing) or (DKZ27_00960 and DKZ27_00965 and b1064_missing).
- ATP + Reduced thioredoxin => DATP + H2O + Oxidized thioredoxin in the cytosol. Ribonucleoside triphosphate reductase  ATP (EC 1.17.4.2), encoded by ((LLMG_RS07755_missing or DKZ27_02945) or (DKZ27_07310 or DKZ27_02945)) or (DKZ27_02945 or DKZ27_00460 or DKZ27_07310).
- ATP + 2 Flavodoxin reduced + 2 H+ => DATP + 2 Flavodoxin semi oxidized + H2O in the cytosol. Ribonucleoside-triphosphate reductase (ATP) (flavodoxin), encoded by (b0684_missing and DKZ27_02945) or (DKZ27_02945 and b3924_missing and b0684_missing and DKZ27_02940) or (DKZ27_02945 and b3924_missing and b2895_missing and DKZ27_02940) or (b2895_missing and DKZ27_02945).
- GTP + Reduced thioredoxin => DGTP + H2O + Oxidized thioredoxin in the cytosol. Ribonucleoside triphosphate reductase  GTP (EC 1.17.4.2), encoded by ((LLMG_RS07755_missing or DKZ27_02945) or (DKZ27_07310 or DKZ27_02945)) or (DKZ27_02945 or DKZ27_00460 or DKZ27_07310).
- 2 Flavodoxin reduced + GTP + 2 H+ => DGTP + 2 Flavodoxin semi oxidized + H2O in the cytosol. Ribonucleoside-triphosphate reductase (GTP) (flavodoxin), encoded by (DKZ27_02945 and b3924_missing and b0684_missing and DKZ27_02940) or (DKZ27_02945 and b3924_missing and b2895_missing and DKZ27_02940) or (b2895_missing and DKZ27_02945) or (b0684_missing and DKZ27_02945).

Genes: DKZ27_00975, LLMG_RS01565_missing, DKZ27_01490, DKZ27_02665, LLMG_RS10755_missing, lp_1790_missing, lp_2762_missing, DKZ27_08900, DKZ27_04865, DKZ27_05850, DKZ27_06990, DKZ27_04845, DKZ27_04910, DKZ27_05080, DKZ27_03625, DKZ27_00220, DKZ27_03000, DKZ27_01005, DKZ27_02905, DKZ27_02910, DKZ27_06030, DKZ27_05105, DKZ27_05110, LLMG_RS04195_missing, DKZ27_00840, DKZ27_05395, LLMG_RS05050_missing, b0238_missing, DKZ27_06960, lp_2825_missing, DKZ27_08130, b1008_missing, DKZ27_08910, DKZ27_00165, DKZ27_02245, LLMG_RS01240_missing, DKZ27_03525, DKZ27_09155, b4374_missing, b2744_missing, DKZ27_08325, b3399_missing, b2361_missing, DKZ27_03040, b4394_missing, b3590_missing, b2918_missing, b4352_missing, b2727_missing, b2173_missing, DKZ27_10070, DKZ27_10125, b2407_missing, DKZ27_00960, DKZ27_00965, DKZ27_02115, DKZ27_10330, DKZ27_04475, b0849_missing, b1064_missing, b3610_missing, b1654_missing, LLMG_RS07755_missing, DKZ27_02945, DKZ27_07310, DKZ27_00460, b0684_missing, b3924_missing, DKZ27_02940, b2895_missing, DKZ27_00255, DKZ27_10025, DKZ27_06055, DKZ27_01565